Pathway: Ascorbate and aldarate metabolism - Klebsiella variicola DX120E
KEGG pathway kvd00053
Organism: Klebsiella variicola DX120E (Prokaryotes > Bacteria > Enterobacteria > Klebsiella)
Genes are placed on KEGG's reference pathway by orthology. The organism may not use every step.
Class: Metabolism > Carbohydrate metabolism

Ascorbate degradation, ascorbate => D-xylulose-5P (module M00550, complete in this genome)
1. Ascorbate => L-Ascorbate 6-phosphate. Protein N(pi)-phospho-L-histidine + Ascorbate <=> Protein histidine + L-Ascorbate 6-phosphate (R07671, EC 2.7.1.194). Catalysed by ascorbate PTS system EIIA or EIIAB component: KR75_10455, KR75_08510, KR75_13585, cmtB (KR75_21400); ascorbate PTS system EIIB component: KR75_10450, KR75_08490, KR75_13580, KR75_21395; ascorbate PTS system EIIC component: KR75_10445, KR75_08495, KR75_13575, KR75_21390.
2. L-Ascorbate 6-phosphate => 3-Dehydro-L-gulonate 6-phosphate. L-Ascorbate 6-phosphate + H2O <=> 3-Dehydro-L-gulonate 6-phosphate (R07677, EC 3.1.1.-). Catalysed by L-ascorbate 6-phosphate lactonase: KR75_10440.
3. 3-Dehydro-L-gulonate 6-phosphate => L-Xylulose 5-phosphate. 3-Dehydro-L-gulonate 6-phosphate + H+ <=> L-Xylulose 5-phosphate + CO2 (R07125, EC 4.1.1.85). Catalysed by 3-dehydro-L-gulonate-6-phosphate decarboxylase: ulaD (KR75_10460), sgbH (KR75_07280).
4. L-Xylulose 5-phosphate => L-Ribulose 5-phosphate. L-Ribulose 5-phosphate <=> L-Xylulose 5-phosphate (R03244, EC 5.1.3.22). Catalysed by L-ribulose-5-phosphate 3-epimerase: KR75_10465, KR75_07285.
5. L-Ribulose 5-phosphate <=> D-Xylulose 5-phosphate (R05850, EC 5.1.3.4). Catalysed by L-ribulose-5-phosphate 4-epimerase: KR75_10470, KR75_07290, KR75_12085.

UDP-GlcA/GalA biosynthesis, UDP-Glc => UDP-GlcA => UDP-GalA (module M00999, complete in this genome)
1. UDP-glucose => UDP-glucuronate. UDP-glucose + H2O + 2 NAD+ <=> UDP-glucuronate + 2 NADH + 2 H+ (R00286, EC 1.1.1.22). Catalysed by UDPglucose 6-dehydrogenase: KR75_26315.
2. UDP-glucuronate <=> UDP-D-galacturonate (R01385, EC 5.1.3.6). Catalysed by UDP-glucuronate 4-epimerase: KR75_26310.

Further reactions
* L-Gulonate <=> L-Gulono-1,4-lactone. L-Gulono-1,4-lactone + H2O <=> L-Gulonate (R02933, EC 3.1.1.17). Catalysed by gluconolactonase: KR75_07525.
* D-Glucarate <=> 5-Dehydro-4-deoxy-D-glucarate. D-Glucarate <=> 5-Dehydro-4-deoxy-D-glucarate + H2O (R02752, EC 4.2.1.40). Catalysed by glucarate dehydratase: KR75_03285.
* 2,5-Dioxopentanoate <=> 2-Oxoglutarate. 2,5-Dioxopentanoate + NADP+ + H2O <=> 2-Oxoglutarate + NADPH + H+ (R00264, EC 1.2.1.26). Catalysed by 2,5-dioxopentanoate dehydrogenase: KR75_11490.
* 5-Dehydro-4-deoxy-D-glucarate <=> 2-Hydroxy-3-oxopropanoate + Pyruvate. 5-Dehydro-4-deoxy-D-glucarate <=> Pyruvate + 2-Hydroxy-3-oxopropanoate (R02754, EC 4.1.2.20). Catalysed by 2-dehydro-3-deoxyglucarate aldolase: KR75_05215.
* 2-Hydroxy-3-oxopropanoate + Pyruvate <=> 2-Dehydro-3-deoxy-D-glucarate (R03277, EC 4.1.2.20). Catalysed by 2-dehydro-3-deoxyglucarate aldolase: KR75_05215.
* D-Glucarate <=> 2-Dehydro-3-deoxy-D-glucarate. D-Glucarate <=> 2-Dehydro-3-deoxy-D-glucarate + H2O (R08056, EC 4.2.1.40). Catalysed by glucarate dehydratase: KR75_03285.
* L-Galactonate => D-Tagaturonate. L-Galactonate + NAD+ <=> D-Tagaturonate + NADH + H+ (R12146, EC 1.1.1.414). Catalysed by L-galactonate 5-dehydrogenase: KR75_11525.
* 3-Dehydro-L-gulonate <=> (4R,5S)-4,5,6-Trihydroxy-2,3-dioxohexanoate. 3-Dehydro-L-gulonate + NAD+ <=> (4R,5S)-4,5,6-Trihydroxy-2,3-dioxohexanoate + NADH + H+ (R02637, EC 1.1.1.130). Catalysed by 3-dehydro-L-gulonate 2-dehydrogenase: KR75_07255.
* 3-Dehydro-L-gulonate <=> (4R,5S)-4,5,6-Trihydroxy-2,3-dioxohexanoate. 3-Dehydro-L-gulonate + NADP+ <=> (4R,5S)-4,5,6-Trihydroxy-2,3-dioxohexanoate + NADPH + H+ (R02639, EC 1.1.1.130). Catalysed by 3-dehydro-L-gulonate 2-dehydrogenase: KR75_07255.
* D-Galactarate <=> 5-Dehydro-4-deoxy-D-glucarate. D-Galactarate <=> 5-Dehydro-4-deoxy-D-glucarate + H2O (R05608, EC 4.2.1.42). Catalysed by galactarate dehydratase: KR75_05230; L-talarate/galactarate dehydratase: KR75_22265.
* 3-Dehydro-L-gulonate => 3-Dehydro-L-gulonate 6-phosphate. 3-Dehydro-L-gulonate + ATP <=> 3-Dehydro-L-gulonate 6-phosphate + ADP (R07127, EC 2.7.1.53). Catalysed by L-xylulokinase: KR75_07275.

Modules complete in this genome
* Ascorbate degradation, ascorbate => D-xylulose-5P (M00550)
* UDP-GlcA/GalA biosynthesis, UDP-Glc => UDP-GlcA => UDP-GalA (M00999)
